Gut microbiome atlas model msp_0373: Citrate cycle (TCA cycle)
Organism: [Clostridium] sp. 2789STDY5608884 (metagenomic species pangenome msp_0373)
9 reactions.
The model file names no subsystems; reactions are grouped by the subsystem or pathway that their identifiers have in BiGG, VMH, KEGG or MetaCyc, so a group may be only a fragment of its pathway.

1. Oxalosuccinate:NADP+ oxidoreductase (decarboxylating) (rxn00199), EC 1.1.1.42
   H+ + Oxalosuccinate => CO2 + 2-Oxoglutarate  (cytosol)

2. 2-oxoglutarate:ferredoxin oxidoreductase (decarboxylating) (rxn14048), EC 1.2.7.3
   CoA + 2-Oxoglutarate + 2 Oxidizedferredoxin => CO2 + 2 H+ + Succinyl-CoA + 2 Reducedferredoxin  (cytosol)

3. Pyruvate:carbon-dioxide ligase (ADP-forming) (rxn00250), EC 6.4.1.1
   ATP + Pyruvate + H2CO3 <=> ADP + Phosphate + Oxaloacetate + H+  (cytosol)

4. Citrate oxaloacetate-lyase ((pro-3S)-CH2COO- -> acetyl-CoA) (rxn00256), EC 2.3.3.1, 2.3.3.3, 4.1.3.7
   H2O + Acetyl-CoA + Oxaloacetate => CoA + H+ + Citrate  (cytosol)

5. citrate hydro-lyase (rxn00974), EC 4.2.1.3, 4.2.1.4
   Citrate <=> H2O + cis-Aconitate  (cytosol)

6. isocitrate hydro-lyase (rxn01388), EC 4.2.1.3
   Isocitrate <=> H2O + cis-Aconitate  (cytosol)

7. (S)-Malate hydro-lyase (rxn00799), EC 4.2.1.2
   L-Malate <=> H2O + Fumarate  (cytosol)

8. Succinate:ubiquinone oxidoreductase (rxn06109), EC 1.3.5.1
   Succinate + Q <=> Fumarate + QH2  (cytosol)

9. Isocitrate:NADP+ oxidoreductase (decarboxylating) (rxn01387), EC 1.1.1.42
   NADPH + H+ + Oxalosuccinate => NADP + Isocitrate  (cytosol)